One subsystem of 1732.0 (lanl/friendlyNets), a genome-scale metabolic model of Eubacterium oxidoreducens: 6 reactions and 1 gene.
The model file names no subsystems; reactions are grouped by the subsystem or pathway that their identifiers have in BiGG, VMH, KEGG or MetaCyc, so a group may be only a fragment of its pathway.

1. Hexanoyl-CoA:acetyl-CoA C-acyltransferase, EC 2.3.1.16
   Hexanoyl-CoA + Acetyl-CoA ⇌ 3-Oxooctanoyl-CoA + CoA  (cytosol)
   Genes: SDB18050.1

2. Octanoyl-CoA:acetyl-CoA C-acyltransferase, EC 2.3.1.16
   Octanoyl-CoA + Acetyl-CoA ⇌ 3-Oxodecanoyl-CoA + CoA  (cytosol)
   Genes: SDB18050.1 or SDB18050.1

3. myristoyl-CoA:acetylCoA C-myristoyltransferase, EC 2.3.1.155, 2.3.1.16
   Myristoyl-CoA + Acetyl-CoA ⇌ 3-Oxopalmitoyl-CoA + CoA  (cytosol)
   Genes: SDB18050.1

4. Decanoyl-CoA:acetyl-CoA C-acyltransferase, EC 2.3.1.16
   Decanoyl-CoA + Acetyl-CoA ⇌ 3-Oxododecanoyl-CoA + CoA  (cytosol)
   Genes: SDB18050.1 or SDB18050.1

5. butanoyl-CoA:acetyl-CoA C-butanoyltransferase, EC 2.3.1.16, 2.3.1.9
   Acetyl-CoA + Butyryl-CoA ⇌ 3-Oxohexanoyl-CoA + CoA  (cytosol)
   Genes: SDB18050.1 or SDB18050.1

6. Lauroyl-CoA:acetyl-CoA C-acyltransferase, EC 2.3.1.16
   Lauroyl-CoA + Acetyl-CoA ⇌ 3-Oxotetradecanoyl-CoA + CoA  (cytosol)
   Genes: SDB18050.1 or SDB18050.1

Subsystem: Fatty acid elongation